Achromobacter xylosoxidans GCA_001299015.1 (cristalzucsd/Achromobacter_xylosoxidans): Anaplerotic Reactions
Organism: Achromobacter xylosoxidans
8 reactions and 11 genes.
The model file names no subsystems; reactions are grouped by the subsystem or pathway that their identifiers have in BiGG, VMH, KEGG or MetaCyc, so a group may be only a fragment of its pathway.

1. Isocitrate lyase, EC 4.1.3.1
   Isocitrate => Glyoxylate + Succinate  (cytoplasm)
   Genes: G_CUJ23344__46__1

2. Malate synthase, EC 2.3.3.9
   Acetyl-CoA + Glyoxylate + H2O => H+ + L-Malate + CoA  (cytoplasm)
   Genes: G_CUI92711__46__1

3. Malic enzyme (NAD), EC 1.1.1.38, 1.1.1.39
   NAD+ + L-Malate => Pyruvate + NADH + CO2  (cytoplasm)
   Genes: G_CUI71441__46__1 or G_CUI50166__46__1

4. Malic enzyme (NADP), EC 1.1.1.40
   L-Malate + NADP+ => NADPH + Pyruvate + CO2  (cytoplasm)
   Genes: G_CUI71167__46__1 or G_CUJ42906__46__1 or G_CUJ42906__46__1

5. Inorganic triphosphatase, EC 3.6.1.25
   Inorganic triphosphate + H2O => H+ + Phosphate + Diphosphate  (cytoplasm)
   Genes: G_CUJ27801__46__1 or G_CUI57187__46__1

6. Inorganic diphosphatase, EC 3.6.1.1
   Diphosphate + H2O => H+ + 2 Phosphate  (cytoplasm)
   Genes: G_CUI65515__46__1

7. Phosphoenolpyruvate carboxykinase, EC 4.1.1.49
   ATP + Oxaloacetate => Phosphoenolpyruvate + ADP + CO2  (cytoplasm)
   Genes: G_CUJ08973__46__1

8. Phosphoenolpyruvate carboxylase, EC 4.1.1.31
   Phosphoenolpyruvate + H2O + CO2 => H+ + Phosphate + Oxaloacetate  (cytoplasm)
   Genes: G_CUJ01589__46__1